Terpenoid backbone biosynthesis - Ligilactobacillus salivarius JCM1046
KEGG pathway lsj00900
Organism: Ligilactobacillus salivarius JCM1046 (Prokaryotes > Bacteria > Bacilli > Ligilactobacillus)
The steps and any description are KEGG's general ones. This genome's genes are matched to them by orthology.
Class: Metabolism > Metabolism of terpenoids and polyketides

Terpenoids, also known as isoprenoids, are a large class of natural products consisting of isoprene (C5) units. There are two biosynthetic pathways, the mevalonate pathway and the non-mevalonate pathway or the MEP/DOXP pathway, for the terpenoid building blocks: isopentenyl diphosphate (IPP) and dimethylallyl diphosphate (DMAPP). The action of prenyltransferases then generates higher-order building blocks: geranyl diphosphate (GPP), farsenyl diphosphate (FPP), and geranylgeranyl diphosphate (GGPP), which are the precursors of monoterpenoids (C10), sesquiterpenoids (C15), and diterpenoids (C20), respectively. Condensation of these building blocks gives rise to the precursors of sterols (C30) and carotenoids (C40). The MEP/DOXP pathway is absent in higher animals and fungi, but in green plants the MEP/DOXP and mevalonate pathways co-exist in separate cellular compartments. The MEP/DOXP pathway, operating in the plastids, is responsible for the formation of essential oil monoterpenes and linalyl acetate, some sesquiterpenes, diterpenes, and carotenoids and phytol. The mevalonate pathway, operating in the cytosol, gives rise to triterpenes, sterols, and most sesquiterpenes.

[C10-C20 isoprenoid biosynthesis, bacteria (module M00364, complete in this genome)]
(1) Dimethylallyl diphosphate + Isopentenyl diphosphate => Geranyl diphosphate. Dimethylallyl diphosphate + Isopentenyl diphosphate <=> Diphosphate + Geranyl diphosphate (R01658, EC 2.5.1.1). Catalysed by geranylgeranyl diphosphate synthase, type II: ispA (LSJ_0582).
(2) Geranyl diphosphate + Isopentenyl diphosphate => trans,trans-Farnesyl diphosphate. Geranyl diphosphate + Isopentenyl diphosphate <=> Diphosphate + trans,trans-Farnesyl diphosphate (R02003, EC 2.5.1.10). Catalysed by geranylgeranyl diphosphate synthase, type II: ispA.
(3) trans,trans-Farnesyl diphosphate + Isopentenyl diphosphate => Geranylgeranyl diphosphate. trans,trans-Farnesyl diphosphate + Isopentenyl diphosphate <=> Diphosphate + Geranylgeranyl diphosphate (R02061, EC 2.5.1.29). Catalysed by geranylgeranyl diphosphate synthase, type II: ispA.

[C5 isoprenoid biosynthesis, mevalonate pathway (module M00095, partly present)]
(1) Acetyl-CoA <=> Acetoacetyl-CoA. Reaction R00238. No gene is listed for this step.
(2) Acetoacetyl-CoA + Acetyl-CoA => (S)-3-Hydroxy-3-methylglutaryl-CoA. (S)-3-Hydroxy-3-methylglutaryl-CoA + CoA <=> Acetyl-CoA + H2O + Acetoacetyl-CoA (R01978, EC 2.3.3.10). Catalysed by hydroxymethylglutaryl-CoA synthase: LSJ_0572.
(3) (S)-3-Hydroxy-3-methylglutaryl-CoA => (R)-Mevalonate. Reaction R02082. No gene is listed for this step.
(4) (R)-Mevalonate => (R)-5-Phosphomevalonate. ATP + (R)-Mevalonate <=> ADP + (R)-5-Phosphomevalonate (R02245, EC 2.7.1.36). Catalysed by mevalonate kinase: eRG (LSJ_0746c).
(5) (R)-5-Phosphomevalonate => (R)-5-Diphosphomevalonate. ATP + (R)-5-Phosphomevalonate <=> ADP + (R)-5-Diphosphomevalonate (R03245, EC 2.7.4.2). Catalysed by phosphomevalonate kinase: LSJ_0744c.
(6) (R)-5-Diphosphomevalonate => Isopentenyl diphosphate. ATP + (R)-5-Diphosphomevalonate <=> ADP + Orthophosphate + Isopentenyl diphosphate + CO2 (R01121, EC 4.1.1.33). Catalysed by diphosphomevalonate decarboxylase: LSJ_0745c.
(7) Isopentenyl diphosphate <=> Dimethylallyl diphosphate (R01123, EC 5.3.3.2). Catalysed by isopentenyl-diphosphate Delta-isomerase: LSJ_0743c.

[Further reactions]
* D-Glyceraldehyde 3-phosphate + Pyruvate <=> 1-Deoxy-D-xylulose 5-phosphate. Pyruvate + D-Glyceraldehyde 3-phosphate <=> 1-Deoxy-D-xylulose 5-phosphate + CO2 (R05636, EC 2.2.1.7). Catalysed by 1-deoxy-D-xylulose-5-phosphate synthase: dxs (LSJ_0254).
* 4-(Cytidine 5'-diphospho)-2-C-methyl-D-erythritol => 2-Phospho-4-(cytidine 5'-diphospho)-2-C-methyl-D-erythritol. 4-(Cytidine 5'-diphospho)-2-C-methyl-D-erythritol + ATP <=> 2-Phospho-4-(cytidine 5'-diphospho)-2-C-methyl-D-erythritol + ADP (R05634, EC 2.7.1.148). Catalysed by 4-diphosphocytidyl-2-C-methyl-D-erythritol kinase: LSJ_0283c.
* trans,trans-Farnesyl diphosphate => di-trans,poly-cis-Undecaprenyl diphosphate. trans,trans-Farnesyl diphosphate + 8 Isopentenyl diphosphate <=> di-trans,poly-cis-Undecaprenyl diphosphate + 8 Diphosphate (R06447, EC 2.5.1.31). Catalysed by undecaprenyl diphosphate synthase: uppS (LSJ_0610).

[Compounds on the reference map, across all species]
Pyruvate; Acetyl-CoA; D-Glyceraldehyde 3-phosphate; Isopentenyl diphosphate; Dimethylallyl diphosphate; Acetoacetyl-CoA; Geranyl diphosphate; Geranylgeranyl diphosphate; (S)-3-Hydroxy-3-methylglutaryl-CoA; (R)-Mevalonate; trans,trans-Farnesyl diphosphate; (R)-5-Phosphomevalonate; (2E,6E)-Farnesol; (R)-5-Diphosphomevalonate; all-trans-Hexaprenyl diphosphate; cis-1,4-Polyisoprene; 2-trans,6-trans-Farnesal; all-trans-Nonaprenyl diphosphate; all-trans-Octaprenyl diphosphate; all-trans-Heptaprenyl diphosphate; all-trans-Pentaprenyl diphosphate; Protein C-terminal S-farnesyl-L-cysteine; di-trans,poly-cis-Undecaprenyl diphosphate; Protein C-terminal S-farnesyl-L-cysteine methyl ester; Phytyl diphosphate; ditrans,polycis-Polyprenyl diphosphate; Polyprenol; 2-C-Methyl-D-erythritol 4-phosphate; 4-(Cytidine 5'-diphospho)-2-C-methyl-D-erythritol; 2-Phospho-4-(cytidine 5'-diphospho)-2-C-methyl-D-erythritol; 1-Deoxy-D-xylulose 5-phosphate; 2-C-Methyl-D-erythritol 2,4-cyclodiphosphate; 1-Hydroxy-2-methyl-2-butenyl 4-diphosphate; Isoprene; 2-cis,6-trans-Farnesyl diphosphate; all-trans-Decaprenyl diphosphate; trans,octacis-Decaprenyl diphosphate; Farnesylcysteine; 2-cis,6-cis-Farnesyl diphosphate; tritrans,heptacis-Undecaprenyl diphosphate; trans,polycis-Polyprenyl diphosphate; S-Farnesyl protein; trans,trans-Farnesyl phosphate; Isopentenyl phosphate; (R)-Mevalonate 3-phosphate; (R)-Mevalonate 3,5-bisphosphate; trans-Anhydromevalonate 5-phosphate

[Modules complete in this genome]
* C10-C20 isoprenoid biosynthesis, bacteria (M00364)

[Related pathways]
* Glycolysis / Gluconeogenesis; Ubiquinone and other terpenoid-quinone biosynthesis; Cysteine and methionine metabolism
